# De Novo Triacylglycerol Biosynthesis TG(14:0/i-15:0/20:3(5Z,8Z,11Z)) (SMP0085463, PW086482)

Organism: Caenorhabditis elegans
Category: Metabolic

## Reactions and transport
1. NADH + Dihydroxyacetone phosphate + Hydrogen Ion => NAD + Glycerol 3-phosphate; enzyme: Glycerol-3-phosphate dehydrogenase [NAD(+)], cytoplasmic (gpdh-2)
2. Tetradecanoyl-CoA + Glycerol 3-phosphate => Coenzyme A + LPA(14:0/0:0); enzyme: Probable glycerol-3-phosphate acyltransferase, mitochondrial (acl-6)
3. Transport: LPA(14:0/0:0) [Mitochondrial Outer Membrane] => LPA(14:0/0:0) [Endoplasmic Reticulum Membrane]
4. Isopentadecanoyl-CoA + LPA(14:0/0:0) => Coenzyme A + PA(14:0/i-15:0); enzyme: Putative 1-acyl-sn-glycerol-3-phosphate acyltransferase acl-1 (acl-1)
5. Water + PA(14:0/i-15:0) => DG(14:0/i-15:0/0:0) + Phosphate; enzyme: LiPIN (Mammalian lipodystrophy associated) homolog (lpin-1)
6. DG(14:0/i-15:0/0:0) + Meadoyl-CoA => Coenzyme A + TG(14:0/i-15:0/20:3(5Z,8Z,11Z)); enzyme: O-acyltransferase (mboa-2)

## Linked pathways
Glycolysis via Dihydroxyacetone phosphate

## Proteins
Probable glycerol-3-phosphate dehydrogenase 2 (gpdh-2, P34517); O-acyltransferase (mboa-2, Q9NCE1); LiPIN (Mammalian lipodystrophy associated) homolog (lpin-1, Q9XXT5); Putative 1-acyl-sn-glycerol-3-phosphate acyltransferase acl-1 (acl-1, Q93841); Probable glycerol-3-phosphate acyltransferase, mitochondrial (acl-6, Q22949)

## Metabolites
Coenzyme A; DG(14:0/i-15:0/0:0); Dihydroxyacetone phosphate; Glycerol 3-phosphate; Hydrogen Ion; Isopentadecanoyl-CoA; LPA(14:0/0:0); Meadoyl-CoA; NAD; NADH; PA(14:0/i-15:0); Phosphate; TG(14:0/i-15:0/20:3(5Z,8Z,11Z)); Tetradecanoyl-CoA; Water

## Description
A triglyceride (TG, triacylglycerol, TAG, or triacylglyceride) is an ester derived from glycerol and three fatty acids. Triglycerides are the main constituents of body fat in humans and other animals, as well as vegetable fat (Wikipedia). De novo biosynthesis of triglycerides is also known as the phosphatidic acid pathway. All membrane-localized enzymes are coloured dark green in the image. First, dihydroxyacetone phosphate (or glycerone phosphate) from glycolysis is used by the cytoplasmic enzyme glycerol-3-phosphate dehydrogenase [NAD(+)] to synthesize sn-glycerol 3-phosphate. Second, the mitochondrial outer membrane enzyme glycerol-3-phosphate acyltransferase esterifies an acyl-group to the sn-1 position of sn-glycerol 3-phosphate to form 1-acyl-sn-glycerol 3-phosphate (lysophosphatidic acid or LPA). The next three steps are localized to the endoplasmic reticulum membrane. The enzyme 1-acyl-sn-glycerol-3-phosphate acyltransferase converts LPA into phosphatidic acid (1,2-diacyl-sn-glycerol 3-phosphate) by esterifying an acyl-group to the sn-2 position of the glycerol backbone. Next, phosphatidate phosphatase catalyzes the conversion of phosphatidic acid into diacylglycerol. Last, the enzyme diacylglycerol O-acyltransferase synthesizes triacylglycerol from diacylglycerol and a fatty acyl-CoA.